A KEGG organism pathway
Organism: Populus euphratica (Euphrates poplar) (Eukaryotes > Plants > Eudicots > Willow family) (part 4 of 6)
The steps and any description are KEGG's general ones. This genome's genes are matched to them by orthology.

## Further reactions
13(S)-HPOT <=> 3-Hexenal + 12-Oxo-9(Z)-dodecenoic acid. 13(S)-HPOT <=> 12-Oxo-9(Z)-dodecenoic acid + 3-Hexenal (R07870). Catalysed by hydroperoxide lyase: HPL1.
3-Hexenal <=> 3-Hexenol. 3-Hexenal + NADH + H+ <=> 3-Hexenol + NAD+ (R10783, EC 1.1.1.1). Catalysed by alcohol dehydrogenase class-P: 105124594, 105124595, 105124596, 105124665, 105124689, ADH1 (105127698), 105131178.
Mandelonitrile <=> Hydrogen cyanide. Mandelonitrile <=> Hydrogen cyanide + Benzaldehyde (R01767, EC 4.1.2.10). Catalysed by (R)-mandelonitrile lyase: 105131644, 105141162.
L-Cysteine + Hydrogen cyanide <=> 3-Cyano-L-alanine. L-Cysteine + Hydrogen cyanide <=> Hydrogen sulfide + 3-Cyano-L-alanine (R03524, EC 4.4.1.9). Catalysed by L-3-cyanoalanine synthase/ cysteine synthase: 105124856, 105132437, 105134042.
3-Cyano-L-alanine <=> L-Aspartate. 3-Cyano-L-alanine + 2 H2O <=> L-Aspartate + Ammonia (R00486, EC 3.5.5.4). Catalysed by beta-cyano-L-alanine hydratase/nitrilase: 105112584, 105139048, 105141407.
L-Aspartate <=> Oxaloacetate. L-Aspartate + 2-Oxoglutarate <=> Oxaloacetate + L-Glutamate (R00355, EC 2.6.1.1). Catalysed by aspartate aminotransferase, chloroplastic: ASP5, 105136106; aspartate aminotransferase, cytoplasmic: 105118603, ASP3, 105122308, 105138942, 105142454; aspartate aminotransferase, mitochondrial: 105121872, 105132131.
Oxaloacetate <=> Phosphoenolpyruvate. ATP + Oxaloacetate <=> ADP + Phosphoenolpyruvate + CO2 (R00341, EC 4.1.1.49). Catalysed by phosphoenolpyruvate carboxykinase (ATP): 105120459, 105123811.
Pyruvate <=> Phosphoenolpyruvate. ATP + Pyruvate <=> ADP + Phosphoenolpyruvate (R00200, EC 2.7.1.40). Catalysed by pyruvate kinase: 105109018, PKP-BETA1 (105109059), 105109381, 105115254, 105116173, 105118305, 105121596, 105121777, 105125505, 105126070, 105127690, PKP3 (105128316), 105129776, 105130003, 105131701, 105132498, 105141148, 105142288.
Pyruvate <=> Acetyl-CoA. Pyruvate + CoA + NAD+ <=> Acetyl-CoA + CO2 + NADH + H+ (R00209, EC 1.2.1.104). Catalysed by pyruvate dehydrogenase E1 component subunit alpha: 105112575, 105126251, 105132390; pyruvate dehydrogenase E1 component subunit beta: 105110004, 105118701, 105119837, 105123061, 105133740; dihydrolipoyl dehydrogenase: 105114975, 105115793, 105118992, 105122055, LPD1; pyruvate dehydrogenase E2 component (dihydrolipoyllysine-residue acetyltransferase): 105108941, LTA2 (105113514), 105115070, 105115255, 105115545, EMB3003 (105135124).
Phenylacetothiohydroximate <=> Benzyl-desulfoglucosinolate. UDP-glucose + Phenylacetothiohydroximate <=> UDP + Desulfoglucotropeolin (R03213, EC 2.4.1.195). Catalysed by N-hydroxythioamide S-beta-glucosyltransferase: 105128589.
Caffeate <=> Caffeoyl-CoA. ATP + Caffeate + CoA <=> AMP + Diphosphate + Caffeoyl-CoA (R01943, EC 6.2.1.12). Catalysed by 4-coumarate--CoA ligase: ACOS5, 105110926, 4CL3, 105120323, 105122873, 105123360, 105125357, 105128215, 105132690, 105134368, 105137489, 105139299, 105139450, 105139451, 105139452.
Caffeate <=> Ferulate. S-Adenosyl-L-methionine + Caffeate <=> S-Adenosyl-L-homocysteine + Ferulate (R03366, EC 2.1.1.68). Catalysed by caffeic acid 3-O-methyltransferase / acetylserotonin O-methyltransferase / flavone 3'-O-methyltransferase: 105110074, 105116664, 105126241, 105135039, 105135998, 105136006, 105136824, 105139125.
Ferulate <=> Feruloyl-CoA. ATP + Ferulate + CoA <=> AMP + Diphosphate + Feruloyl-CoA (R02194, EC 6.2.1.12). Catalysed by 4-coumarate--CoA ligase: ACOS5, 105110926, 4CL3, 105120323, 105122873, 105123360, 105125357, 105128215, 105132690, 105134368, 105137489, 105139299, 105139450, 105139451, 105139452.
5-Hydroxyferuloyl-CoA <=> 5-Hydroxyconiferaldehyde. 5-Hydroxyferuloyl-CoA + NADPH + H+ <=> 5-Hydroxyconiferaldehyde + CoA + NADP+ (R06569, EC 1.2.1.44). Catalysed by cinnamoyl-CoA reductase: 105119801, 105122930, 105132634, 105132742.
5-Hydroxyconiferaldehyde <=> 5-Hydroxyconiferyl alcohol. 5-Hydroxyconiferaldehyde + NADPH + H+ <=> 5-Hydroxyconiferyl alcohol + NADP+ (R06570, EC 1.1.1.195). Catalysed by cinnamyl-alcohol dehydrogenase: 105108525, 105110879, 105115031, 105122802, 105129887, 105132927, 105136853, 105137298, 105140526; cinnamyl-alcohol dehydrogenase: 105109066, 105111709, 105112109, 105112111, 105112113, 105112114, 105112115, 105117856, 105117857, 105117858, 105120028, 105135894, 105135900, 105135901.
5-Hydroxyconiferyl alcohol <=> Sinapyl alcohol. 5-Hydroxyconiferyl alcohol + S-Adenosyl-L-methionine <=> Sinapyl alcohol + S-Adenosyl-L-homocysteine (R06577, EC 2.1.1.68). Catalysed by caffeic acid 3-O-methyltransferase / acetylserotonin O-methyltransferase / flavone 3'-O-methyltransferase: 105110074, 105116664, 105126241, 105135039, 105135998, 105136006, 105136824, 105139125.
Sinapyl alcohol <=> Syringyl lignin (R03919, EC 1.11.1.7). Catalysed by peroxidase: 105107413, 105107456, 105108550, 105110008, 105110009, 105110011, 105110070, 105110071, 105110293, 105110294, 105110295, 105110425, 105111155, 105111817, 105112168, 105113073, 105113243, 105113267, 105113418, PRX52 (105113978), 105114266, 105114362, 105114960, 105115162, 105115858, 105116474, 105117568, 105117592, 105118141, 105119449, 105119614, 105120994, 105121603, 105121876, 105122289, 105122601, 105123077, 105123204, 105123225, 105123227, 105124101, 105124127, 105124486, 105125472, 105125473, 105126138, 105126139, 105126141, 105126278, 105126632, 105127171, 105127172, 105127954, 105128188, 105128552, 105128786, 105130313, 105130548, 105131526, 105132129, 105132924, 105134335, 105134336, PRXR1 (105134799), 105134990, 105134991, 105134992, 105135101, 105135113, 105136017, RHS18 (105136662), 105138497, 105138498, 105138676, 105139119, 105139121, 105139258, 105139504, 105139571, 105140671, 105141332, 105141333, 105141501, 105141676; peroxiredoxin 6: PER1 (105121934).
5-Hydroxyferuloyl-CoA <=> Sinapoyl-CoA. 5-Hydroxyferuloyl-CoA + S-Adenosyl-L-methionine <=> Sinapoyl-CoA + S-Adenosyl-L-homocysteine (R06578, EC 2.1.1.104). Catalysed by caffeoyl-CoA O-methyltransferase: 105107779, CCOAOMT1, 105114140, 105123829, 105125580.
Feruloyl-CoA <=> 6-Hydroxyferuloyl-CoA. Feruloyl-CoA + 2-Oxoglutarate + Oxygen <=> 6-Hydroxyferuloyl-CoA + Succinate + CO2 (R11549, EC 1.14.11.61). Catalysed by feruloyl-CoA 6-hydroxylase: 105115498, 105142340, 105142343.
Scopoletin <=> Scopolin. UDP-glucose + Scopoletin <=> UDP + Scopolin (R03594, EC 2.4.1.128). Catalysed by scopoletin glucosyltransferase: 105107789, 105107790, 105107794, 105108292, 105108300, 105108308, 105114772, 105117219.
Scopoletin <=> Fraxetin. Scopoletin + 2-Oxoglutarate + Oxygen <=> Fraxetin + Succinate + CO2 (R12222, EC 1.14.11.60). Catalysed by scopoletin 8-hydroxylase: 105123997.
Fraxetin <=> Sideretin. Fraxetin + [Reduced NADPH---hemoprotein reductase] + Oxygen <=> Sideretin + [Oxidized NADPH---hemoprotein reductase] + H2O (R12223, EC 1.14.14.164). Catalysed by fraxetin 5-hydroxylase: 105130198.
Ferulate <=> 5-Hydroxyferulic acid. Ferulate + NADPH + H+ + Oxygen <=> 5-Hydroxyferulic acid + NADP+ + H2O (R07440, EC 1.14.13.-). Catalysed by ferulate-5-hydroxylase: 105126668, 105128633, 105141794.
5-Hydroxyferulic acid <=> Sinapate. S-Adenosyl-L-methionine + 5-Hydroxyferulic acid <=> S-Adenosyl-L-homocysteine + Sinapate (R02379, EC 2.1.1.68). Catalysed by caffeic acid 3-O-methyltransferase / acetylserotonin O-methyltransferase / flavone 3'-O-methyltransferase: 105110074, 105116664, 105126241, 105135039, 105135998, 105136006, 105136824, 105139125.
Sinapate <=> Sinapoyl-CoA. ATP + Sinapate + CoA <=> AMP + Diphosphate + Sinapoyl-CoA (R02221, EC 6.2.1.12). Catalysed by 4-coumarate--CoA ligase: ACOS5, 105110926, 4CL3, 105120323, 105122873, 105123360, 105125357, 105128215, 105132690, 105134368, 105137489, 105139299, 105139450, 105139451, 105139452.
5-Hydroxyferulic acid <=> 5-Hydroxyferuloyl-CoA. 5-Hydroxyferulic acid + CoA + ATP <=> 5-Hydroxyferuloyl-CoA + AMP + Diphosphate (R06583, EC 6.2.1.12). Catalysed by 4-coumarate--CoA ligase: ACOS5, 105110926, 4CL3, 105120323, 105122873, 105123360, 105125357, 105128215, 105132690, 105134368, 105137489, 105139299, 105139450, 105139451, 105139452.
L-Tyrosine <=> 3,4-Dihydroxy-L-phenylalanine. Oxygen + 2 L-Tyrosine <=> 2 3,4-Dihydroxy-L-phenylalanine (R00031, EC 1.10.3.1). Catalysed by polyphenol oxidase: 105109669, 105117435, 105118339, 105118340, 105120150, 105134697, 105139375, 105142083.
3,4-Dihydroxy-L-phenylalanine <=> Dopamine. 3,4-Dihydroxy-L-phenylalanine <=> Dopamine + CO2 (R02080, EC 4.1.1.28). Catalysed by aromatic-L-amino-acid/L-tryptophan decarboxylase: 105108487, 105119834, AAS, 105132564.
Dopamine <=> 3,4-Dihydroxyphenylacetaldehyde. Dopamine + H2O + Oxygen <=> 3,4-Dihydroxyphenylacetaldehyde + Ammonia + Hydrogen peroxide (R04300, EC 1.4.3.21). Catalysed by primary-amine oxidase: 105121339, 105121340, 105121344, 105121345, 105123580, 105123582, 105123583, 105126975, 105140222, 105140880, 105142062.
L-Tyrosine <=> 3-(4-Hydroxyphenyl)pyruvate. L-Tyrosine + 2-Oxoglutarate <=> 3-(4-Hydroxyphenyl)pyruvate + L-Glutamate (R00734, EC 2.6.1.1, 2.6.1.5, 2.6.1.9). Catalysed by aspartate aminotransferase, chloroplastic: ASP5, 105136106; tyrosine aminotransferase: 105128901, 105128906, 105128909, 105128910, TAT7, 105141957, 105141958; histidinol-phosphate aminotransferase: 105135120; aspartate aminotransferase, cytoplasmic: 105118603, ASP3, 105122308, 105138942, 105142454; aspartate aminotransferase, mitochondrial: 105121872, 105132131; bifunctional aspartate aminotransferase and glutamate/aspartate-prephenate aminotransferase: 105113924, 105136058.
L-Tyrosine <=> Tyramine. L-Tyrosine <=> Tyramine + CO2 (R00736, EC 4.1.1.28). Catalysed by aromatic-L-amino-acid/L-tryptophan decarboxylase: 105108487, 105119834, AAS, 105132564.
Caffeic aldehyde <=> Caffeoyl-CoA. Caffeic aldehyde + CoA + NADP+ <=> Caffeoyl-CoA + NADPH + H+ (R01941, EC 1.2.1.44). Catalysed by cinnamoyl-CoA reductase: 105119801, 105122930, 105132634, 105132742.
Caffeic aldehyde <=> Caffeyl alcohol. Caffeic aldehyde + NADPH + H+ <=> Caffeyl alcohol + NADP+ (R06571, EC 1.1.1.195). Catalysed by cinnamyl-alcohol dehydrogenase: 105108525, 105110879, 105115031, 105122802, 105129887, 105132927, 105136853, 105137298, 105140526.
Caffeyl alcohol <=> Coniferyl alcohol. Caffeyl alcohol + S-Adenosyl-L-methionine <=> Coniferyl alcohol + S-Adenosyl-L-homocysteine (R06575, EC 2.1.1.68). Catalysed by caffeic acid 3-O-methyltransferase / acetylserotonin O-methyltransferase / flavone 3'-O-methyltransferase: 105110074, 105116664, 105126241, 105135039, 105135998, 105136006, 105136824, 105139125.
Coniferyl alcohol <=> Coniferin. UDP-glucose + Coniferyl alcohol <=> UDP + Coniferin (R02594, EC 2.4.1.111). Catalysed by coniferyl-alcohol glucosyltransferase: 105111926, 105126532, 105126533, 105126534.
Coniferyl alcohol <=> Guaiacyl lignin (R02596, EC 1.11.1.7). Catalysed by peroxidase: 105107413, 105107456, 105108550, 105110008, 105110009, 105110011, 105110070, 105110071, 105110293, 105110294, 105110295, 105110425, 105111155, 105111817, 105112168, 105113073, 105113243, 105113267, 105113418, PRX52, 105114266, 105114362, 105114960, 105115162, 105115858, 105116474, 105117568, 105117592, 105118141, 105119449, 105119614, 105120994, 105121603, 105121876, 105122289, 105122601, 105123077, 105123204, 105123225, 105123227, 105124101, 105124127, 105124486, 105125472, 105125473, 105126138, 105126139, 105126141, 105126278, 105126632, 105127171, 105127172, 105127954, 105128188, 105128552, 105128786, 105130313, 105130548, 105131526, 105132129, 105132924, 105134335, 105134336, PRXR1, 105134990, 105134991, 105134992, 105135101, 105135113, 105136017, RHS18, 105138497, 105138498, 105138676, 105139119, 105139121, 105139258, 105139504, 105139571, 105140671, 105141332, 105141333, 105141501, 105141676; peroxiredoxin 6: PER1.
Coniferyl alcohol <=> 5-Hydroxyconiferyl alcohol. Coniferyl alcohol + NADPH + H+ + Oxygen <=> 5-Hydroxyconiferyl alcohol + NADP+ + H2O (R06573, EC 1.14.13.-). Catalysed by ferulate-5-hydroxylase: 105126668, 105128633, 105141794.
Caffeic aldehyde <=> Coniferyl aldehyde. Caffeic aldehyde + S-Adenosyl-L-methionine <=> Coniferyl aldehyde + S-Adenosyl-L-homocysteine (R06574, EC 2.1.1.68). Catalysed by caffeic acid 3-O-methyltransferase / acetylserotonin O-methyltransferase / flavone 3'-O-methyltransferase: 105110074, 105116664, 105126241, 105135039, 105135998, 105136006, 105136824, 105139125.
Coniferyl aldehyde <=> Ferulate. Coniferyl aldehyde + H2O + NAD+ <=> Ferulate + NADH + H+ (R05700, EC 1.2.1.68). Catalysed by coniferyl-aldehyde dehydrogenase: ALDH2C4 (105138908).
Coniferyl aldehyde <=> Ferulate. Coniferyl aldehyde + H2O + NADP+ <=> Ferulate + NADPH + H+ (R05701, EC 1.2.1.68). Catalysed by coniferyl-aldehyde dehydrogenase: ALDH2C4.
4-Coumaryl alcohol <=> 4-Hydroxycinnamyl alcohol 4-D-glucoside. UDP-glucose + 4-Coumaryl alcohol <=> UDP + 4-Hydroxycinnamyl alcohol 4-D-glucoside (R04005, EC 2.4.1.111). Catalysed by coniferyl-alcohol glucosyltransferase: 105111926, 105126532, 105126533, 105126534.
4-Coumaryl alcohol <=> p-Hydroxyphenyl lignin (R04007, EC 1.11.1.7). Catalysed by peroxidase: 105107413, 105107456, 105108550, 105110008, 105110009, 105110011, 105110070, 105110071, 105110293, 105110294, 105110295, 105110425, 105111155, 105111817, 105112168, 105113073, 105113243, 105113267, 105113418, PRX52, 105114266, 105114362, 105114960, 105115162, 105115858, 105116474, 105117568, 105117592, 105118141, 105119449, 105119614, 105120994, 105121603, 105121876, 105122289, 105122601, 105123077, 105123204, 105123225, 105123227, 105124101, 105124127, 105124486, 105125472, 105125473, 105126138, 105126139, 105126141, 105126278, 105126632, 105127171, 105127172, 105127954, 105128188, 105128552, 105128786, 105130313, 105130548, 105131526, 105132129, 105132924, 105134335, 105134336, PRXR1, 105134990, 105134991, 105134992, 105135101, 105135113, 105136017, RHS18, 105138497, 105138498, 105138676, 105139119, 105139121, 105139258, 105139504, 105139571, 105140671, 105141332, 105141333, 105141501, 105141676; peroxiredoxin 6: PER1.
5-O-Caffeoylshikimic acid <=> Caffeate. 5-O-Caffeoylshikimic acid + H2O <=> Caffeate + Shikimate (R10701, EC 3.1.1.-). Catalysed by caffeoylshikimate esterase: 105113356, 105114563, 105122910, 105127475, 105131989, 105133370, 105136386.
Sinapoyl aldehyde <=> Sinapoyl-CoA. Sinapoyl aldehyde + CoA + NADP+ <=> Sinapoyl-CoA + NADPH + H+ (R02220, EC 1.2.1.44). Catalysed by cinnamoyl-CoA reductase: 105119801, 105122930, 105132634, 105132742.
Sinapoyl aldehyde <=> Sinapate. Sinapoyl aldehyde + NAD+ + H2O <=> Sinapate + NADH + H+ (R07441, EC 1.2.1.68). Catalysed by coniferyl-aldehyde dehydrogenase: ALDH2C4.
Sinapoyl aldehyde <=> Sinapate. Sinapoyl aldehyde + NADP+ + H2O <=> Sinapate + NADPH + H+ (R07442, EC 1.2.1.68). Catalysed by coniferyl-aldehyde dehydrogenase: ALDH2C4.
Geranylgeranyl diphosphate <=> Phytyl diphosphate. Geranylgeranyl diphosphate + 3 H+ + 3 NADPH <=> Phytyl diphosphate + 3 NADP+ (R02063, EC 1.3.1.83). Catalysed by geranylgeranyl diphosphate/geranylgeranyl-bacteriochlorophyllide a reductase: 105112328, 105112893.
Geranylgeranyl diphosphate <=> all-trans-Nonaprenyl diphosphate. Geranylgeranyl diphosphate + 5 Isopentenyl diphosphate <=> all-trans-Nonaprenyl diphosphate + 5 Diphosphate (R09251, EC 2.5.1.85). Catalysed by all-trans-nonaprenyl-diphosphate synthase: 105140437.
Geranylgeranyl diphosphate <=> (E,E)-Geranyllinalool. Geranylgeranyl diphosphate + H2O <=> (E,E)-Geranyllinalool + Diphosphate (R10533, EC 4.2.3.144). Catalysed by geranyllinalool synthase: TPS04 (105128087).
(E,E)-Geranyllinalool <=> (E,E)-4,8,12-Trimethyltrideca-1,3,7,11-tetraene. (E,E)-Geranyllinalool + [Reduced NADPH---hemoprotein reductase] + Oxygen <=> (E,E)-4,8,12-Trimethyltrideca-1,3,7,11-tetraene + But-3-en-2-one + [Oxidized NADPH---hemoprotein reductase] + 2 H2O (R10562, EC 1.14.14.58). Catalysed by trimethyltridecatetraene/dimethylnonatriene synthase: 105113599, 105134628, 105134631.
ent-7alpha-Hydroxykaur-16-en-19-oic acid <=> 6beta,7beta-Dihydroxykaurenoic acid. ent-7alpha-Hydroxykaur-16-en-19-oic acid + [Reduced NADPH---hemoprotein reductase] + Oxygen <=> 6beta,7beta-Dihydroxykaurenoic acid + [Oxidized NADPH---hemoprotein reductase] + H2O (R06296, EC 1.14.14.107). Catalysed by ent-kaurenoic acid monooxygenase: 105114977, 105117216.
all-trans-Neurosporene <=> beta-Zeacarotene (R04801, EC 5.5.1.19). Catalysed by lycopene beta-cyclase: 105127625, 105131723.
Dimethylallyl diphosphate <=> tRNA containing 6-isopentenyladenosine. Dimethylallyl diphosphate + tRNA adenine <=> Diphosphate + tRNA containing 6-isopentenyladenosine (R01122, EC 2.5.1.75). Catalysed by tRNA dimethylallyltransferase: IPT9 (105112650), IPT2 (105139756).
cis-Zeatin <=> O-beta-D-Glucopyranosyl-cis-zeatin. UDP-glucose + cis-Zeatin <=> UDP + O-beta-D-Glucopyranosyl-cis-zeatin (R07260, EC 2.4.1.215). Catalysed by cis-zeatin O-glucosyltransferase: 105136009, 105142251.
Dimethylallyl diphosphate <=> N6-(delta2-Isopentenyl)-adenosine 5'-monophosphate. Dimethylallyl diphosphate + AMP <=> Diphosphate + N6-(delta2-Isopentenyl)-adenosine 5'-monophosphate (R04038, EC 2.5.1.27). Catalysed by adenylate dimethylallyltransferase (cytokinin synthase): 105113181, 105113338, 105114734, 105116605, 105124071, 105130823, 105132094, 105134765.
N6-(delta2-Isopentenyl)-adenosine 5'-monophosphate <=> trans-Zeatin riboside monophosphate. N6-(delta2-Isopentenyl)-adenosine 5'-monophosphate + [Reduced NADPH---hemoprotein reductase] + Oxygen <=> trans-Zeatin riboside monophosphate + [Oxidized NADPH---hemoprotein reductase] + H2O (R08055). Catalysed by cytokinin trans-hydroxylase: 105123369, 105132990.
Dihydrozeatin <=> Dihydrozeatin-O-glucoside. Dihydrozeatin + UDP-glucose <=> Dihydrozeatin-O-glucoside + UDP (R08076, EC 2.4.1.-). Catalysed by UDP-glucosyltransferase 73C: 105135779.
N6-(Delta2-Isopentenyl)-adenine <=> Adenine. N6-(Delta2-Isopentenyl)-adenine + H2O + Acceptor <=> Adenine + 3-Methyl-2-butenal + Reduced acceptor (R05708, EC 1.5.99.12). Catalysed by cytokinin dehydrogenase: 105114882, 105119115, 105119506, CKX7 (105122124), 105128792, 105131757, 105134910, 105137887, 105142254, 105142748.
Dimethylallyl diphosphate <=> Isopentenyladenosine-5'-triphosphate. Dimethylallyl diphosphate + ATP <=> Isopentenyladenosine-5'-triphosphate + Diphosphate (R08051, EC 2.5.1.112). Catalysed by adenylate dimethylallyltransferase (cytokinin synthase): 105113181, 105113338, 105114734, 105116605, 105124071, 105130823, 105132094, 105134765.
Isopentenyladenosine-5'-triphosphate <=> trans-Zeatin riboside triphosphate. Isopentenyladenosine-5'-triphosphate + [Reduced NADPH---hemoprotein reductase] + Oxygen <=> trans-Zeatin riboside triphosphate + [Oxidized NADPH---hemoprotein reductase] + H2O (R08053). Catalysed by cytokinin trans-hydroxylase: 105123369, 105132990.
Dimethylallyl diphosphate <=> Isoprene. Dimethylallyl diphosphate <=> Isoprene + Diphosphate (R08199, EC 4.2.3.27). Catalysed by isoprene synthase: 105110039, 105112403, 105112405, 105119775.
Dimethylallyl diphosphate <=> 1-Hydroxy-2-methyl-2-butenyl 4-diphosphate. Dimethylallyl diphosphate + 2 Oxidized ferredoxin + H2O <=> 1-Hydroxy-2-methyl-2-butenyl 4-diphosphate + 2 Reduced ferredoxin + 2 H+ (R08210, EC 1.17.7.4). Catalysed by 4-hydroxy-3-methylbut-2-en-1-yl diphosphate reductase: 105107235, 105134743.
Menaquinone <=> Menaquinol. Menaquinone + H+ + NADH <=> Menaquinol + NAD+ (R02964, EC 1.6.5.2). Catalysed by NAD(P)H dehydrogenase (quinone): 105107649, 105110138, 105114602, 105116428, 105126536, 105130212, 105131062, 105134740.
Phylloquinol <=> Phylloquinone. Phylloquinone + NADH + H+ <=> Phylloquinol + NAD+ (R03816, EC 1.6.5.2). Catalysed by NAD(P)H dehydrogenase (quinone): 105107649, 105110138, 105114602, 105116428, 105126536, 105130212, 105131062, 105134740.
L-Glutamate <=> 2-Oxoglutarate. 2 L-Glutamate + NAD+ <=> L-Glutamine + 2-Oxoglutarate + NADH + H+ (R00093, EC 1.4.1.14). Catalysed by glutamate synthase (NADH): 105109026, 105110510.
2-Oxoglutarate <=> Succinyl-CoA. 2-Oxoglutarate + CoA + NAD+ <=> Succinyl-CoA + CO2 + NADH + H+ (R08549, EC 1.2.1.105). Catalysed by 2-oxoglutarate dehydrogenase E1 component: 105125321, 105127504, 105127669; dihydrolipoyl dehydrogenase: 105114975, 105115793, 105118992, 105122055, LPD1; 2-oxoglutarate dehydrogenase E2 component (dihydrolipoamide succinyltransferase): 105119062, 105141254.
L-Glutamate <=> L-Glutamyl 5-phosphate. ATP + L-Glutamate <=> ADP + L-Glutamyl 5-phosphate (R00239, EC 2.7.2.11). Catalysed by delta-1-pyrroline-5-carboxylate synthetase: 105133158, 105133674.
L-Glutamate <=> N-Acetyl-L-glutamate. Acetyl-CoA + L-Glutamate <=> CoA + N-Acetyl-L-glutamate (R00259, EC 2.3.1.1). Catalysed by glutamate N-acetyltransferase / amino-acid N-acetyltransferase: 105110274; amino-acid N-acetyltransferase: 105113397, 105116198, 105116410, 105130464.
N-Acetyl-L-glutamate <=> N-Acetyl-L-glutamate 5-phosphate. ATP + N-Acetyl-L-glutamate <=> ADP + N-Acetyl-L-glutamate 5-phosphate (R02649, EC 2.7.2.8). Catalysed by acetylglutamate kinase: 105109845, 105112631.
Uroporphyrinogen I <=> Coproporphyrinogen I. Uroporphyrinogen I <=> Coproporphyrinogen I + 4 CO2 (R04972, EC 4.1.1.37). Catalysed by uroporphyrinogen decarboxylase: HEME2, 105117340, HEME1.
Coproporphyrinogen III <=> Coproporphyrin III. Coproporphyrinogen III + 3 Oxygen <=> Coproporphyrin III + 3 Hydrogen peroxide (R04178, EC 1.3.3.15). Catalysed by protoporphyrinogen/coproporphyrinogen III oxidase: HEMG2, 105126187.
Protoporphyrin <=> Magnesium protoporphyrin. ATP + Protoporphyrin + Magnesium cation + H2O <=> ADP + Orthophosphate + Magnesium protoporphyrin + 2 H+ (R03877, EC 6.6.1.1). Catalysed by magnesium chelatase subunit H: 105131851, 105142226; magnesium chelatase subunit D: ALB1 (105131022); magnesium chelatase subunit I: 105127940.
Magnesium protoporphyrin <=> Magnesium protoporphyrin monomethyl ester. S-Adenosyl-L-methionine + Magnesium protoporphyrin <=> S-Adenosyl-L-homocysteine + Magnesium protoporphyrin monomethyl ester (R04237, EC 2.1.1.11). Catalysed by magnesium-protoporphyrin O-methyltransferase: 105138555.
Magnesium protoporphyrin monomethyl ester <=> 13(1)-Hydroxy-magnesium-protoporphyrin IX 13-monomethyl ester. Magnesium protoporphyrin monomethyl ester + NADPH + H+ + Oxygen <=> 13(1)-Hydroxy-magnesium-protoporphyrin IX 13-monomethyl ester + NADP+ + H2O (R06265, EC 1.14.13.81). Catalysed by magnesium-protoporphyrin IX monomethyl ester (oxidative) cyclase: 105136883, 105137316.
13(1)-Hydroxy-magnesium-protoporphyrin IX 13-monomethyl ester <=> 13(1)-Oxo-magnesium-protoporphyrin IX 13-monomethyl ester. 13(1)-Hydroxy-magnesium-protoporphyrin IX 13-monomethyl ester + NADPH + H+ + Oxygen <=> 13(1)-Oxo-magnesium-protoporphyrin IX 13-monomethyl ester + NADP+ + 2 H2O (R06266, EC 1.14.13.81). Catalysed by magnesium-protoporphyrin IX monomethyl ester (oxidative) cyclase: 105136883, 105137316.
13(1)-Oxo-magnesium-protoporphyrin IX 13-monomethyl ester <=> Divinylprotochlorophyllide. 13(1)-Oxo-magnesium-protoporphyrin IX 13-monomethyl ester + NADPH + H+ + Oxygen <=> Divinylprotochlorophyllide + NADP+ + 2 H2O (R06267, EC 1.14.13.81). Catalysed by magnesium-protoporphyrin IX monomethyl ester (oxidative) cyclase: 105136883, 105137316.
Heme <=> Heme O. Heme + H2O + trans,trans-Farnesyl diphosphate <=> Heme O + Diphosphate (R07411, EC 2.5.1.141). Catalysed by heme o synthase: COX10 (105116310).
Heme O <=> Heme A. Heme O + H2O + 2 Acceptor <=> Heme A + 2 Reduced acceptor (R07412, EC 1.17.99.9). Catalysed by heme a synthase: COX15 (105107942), 105136265.
Heme <=> Biliverdin. Heme + 6 Reduced ferredoxin + 3 Oxygen + 6 H+ <=> Biliverdin + Fe2+ + CO + 6 Oxidized ferredoxin + 3 H2O (R11579, EC 1.14.15.20). Catalysed by heme oxygenase (biliverdin-producing, ferredoxin): 105120993, 105122600.
3-Phospho-D-glycerate <=> 3-Phospho-D-glyceroyl phosphate. ATP + 3-Phospho-D-glycerate <=> ADP + 3-Phospho-D-glyceroyl phosphate (R01512, EC 2.7.2.3). Catalysed by phosphoglycerate kinase: 105117793, 105117801, 105119970, 105120069, 105129720.
3-Phospho-D-glycerate <=> 3-Phosphonooxypyruvate. 3-Phospho-D-glycerate + NAD+ <=> 3-Phosphonooxypyruvate + NADH + H+ (R01513, EC 1.1.1.95). Catalysed by D-3-phosphoglycerate dehydrogenase / 2-oxoglutarate reductase: 105111307, 105120595, 105129058, 105129861, 105131646, 105141101.
L-Serine <=> Pyruvate. L-Serine <=> Pyruvate + Ammonia (R00220, EC 4.3.1.19). Catalysed by threonine dehydratase: 105121766, 105122027.
L-Serine <=> O-Phospho-L-serine. O-Phospho-L-serine + H2O <=> L-Serine + Orthophosphate (R00582, EC 3.1.3.3). Catalysed by phosphoserine phosphatase: PSP (105111626).
O-Phospho-L-serine <=> 3-Phosphonooxypyruvate. O-Phospho-L-serine + 2-Oxoglutarate <=> 3-Phosphonooxypyruvate + L-Glutamate (R04173, EC 2.6.1.52). Catalysed by phosphoserine aminotransferase: 105124020.
L-Cystathionine <=> L-Homocysteine. L-Cystathionine + H2O <=> L-Homocysteine + Ammonia + Pyruvate (R01286, EC 4.4.1.13). Catalysed by cysteine-S-conjugate beta-lyase: 105108013.
2-(2'-Methylthio)ethylmalic acid <=> 3-(2'-Methylthio)ethylmalic acid (R08620, EC 4.2.1.170). Catalysed by 3-isopropylmalate/(R)-2-methylmalate dehydratase large subunit: 105129397, 105137423.
2-Oxo-5-methylthiopentanoic acid <=> Homomethionine. 2-Oxo-5-methylthiopentanoic acid + L-Amino acid <=> Homomethionine + 2-Oxo acid (R08622, EC 2.6.1.-). Catalysed by branched-chain amino acid aminotransferase: 105109576, 105109590, 105120515, BCAT3.
4-Methylthiobutylthiohydroximate <=> 3-Methylthiopropyl-desulfoglucosinolate. 4-Methylthiobutylthiohydroximate + UDP-glucose <=> 3-Methylthiopropyl-desulfoglucosinolate + UDP (R08668, EC 2.4.1.195). Catalysed by N-hydroxythioamide S-beta-glucosyltransferase: 105128589.
L-Homocysteine <=> L-Methionine. 5-Methyltetrahydropteroyltri-L-glutamate + L-Homocysteine <=> Tetrahydropteroyltri-L-glutamate + L-Methionine (R04405, EC 2.1.1.14). Catalysed by 5-methyltetrahydropteroyltriglutamate--homocysteine methyltransferase: 105112033, 105114113, 105132484, 105139374.
L-Homocysteine <=> L-Methionine. S-Methyl-L-methionine + L-Homocysteine <=> 2 L-Methionine (R11063, EC 2.1.1.10). Catalysed by homocysteine S-methyltransferase: HMT-1 (105113438), 105126823, 105127323, 105130037, 105131403.
2-Phospho-D-glycerate <=> Phosphoenolpyruvate. 2-Phospho-D-glycerate <=> Phosphoenolpyruvate + H2O (R00658, EC 4.2.1.11). Catalysed by enolase 1/2/3: ENO1 (105111745), LOS2 (105121784), 105131092, 105137596.
2-Phospho-D-glycerate <=> 3-Phospho-D-glycerate (R01518, EC 5.4.2.11, 5.4.2.12). Catalysed by 2,3-bisphosphoglycerate-dependent phosphoglycerate mutase: 105112235, 105119615, 105127905, 105130260; 2,3-bisphosphoglycerate-independent phosphoglycerate mutase: 105112284, 105121814; 2,3-bisphosphoglycerate-dependent phosphoglycerate mutase: 105135836.
Ammonia <=> L-Glutamine. L-Glutamine + H2O <=> L-Glutamate + Ammonia (R00256, EC 6.3.5.5). Catalysed by carbamoyl-phosphate synthase large subunit: CARB; carbamoyl-phosphate synthase small subunit: 105130913, 105141904.
L-Proline <=> (S)-1-Pyrroline-5-carboxylate. L-Proline + NAD+ <=> (S)-1-Pyrroline-5-carboxylate + NADH + H+ (R01248, EC 1.5.1.2). Catalysed by pyrroline-5-carboxylate reductase: P5CR (105127620).
L-Proline <=> (S)-1-Pyrroline-5-carboxylate. L-Proline + NADP+ <=> (S)-1-Pyrroline-5-carboxylate + NADPH + H+ (R01251, EC 1.5.1.2). Catalysed by pyrroline-5-carboxylate reductase: P5CR.
L-Proline <=> (S)-1-Pyrroline-5-carboxylate. L-Proline + Quinone <=> (S)-1-Pyrroline-5-carboxylate + Hydroquinone (R01253, EC 1.5.5.2). Catalysed by proline dehydrogenase: 105123321, 105141278.
ATP + Glycerol <=> ADP + sn-Glycerol 3-phosphate (R00847, EC 2.7.1.30). Catalysed by glycerol kinase: NHO1 (105139922).
Links sn-Glycerol 3-phosphate and Glycerol. sn-Glycerol 3-phosphate + H2O <=> Glycerol + Orthophosphate (R00841, EC 3.1.3.21). Catalysed by (DL)-glycerol-3-phosphatase: 105139284.
ATP + Glycerone <=> ADP + Glycerone phosphate (R01011, EC 2.7.1.29). Catalysed by triose/dihydroxyacetone kinase / FAD-AMP lyase (cyclizing): 105133296.
ADP <=> ATP. ATP + H2O <=> ADP + Orthophosphate (R00086, EC 3.6.1.15, 3.6.1.5). Catalysed by apyrase: 105112297, 105117493, 105120548, 105139102; nucleoside-triphosphatase: 105124038; apyrase: 105107288, 105107291, 105132557.
Links 1-Acylglycerol and Glycerol. 1-Acylglycerol + H2O <=> Glycerol + Fatty acid (R01351, EC 3.1.1.23). Catalysed by acylglycerol lipase: 105108202, 105123513, 105136304, 105138756, 105142047.
Links D-Glyceraldehyde and D-Glycerate. D-Glyceraldehyde + NAD+ + H2O <=> D-Glycerate + NADH + H+ (R01752, EC 1.2.1.3). Catalysed by aldehyde dehydrogenase (NAD+): 105107247, 105109452, 105109973, 105110194, 105112268, ALDH3F1, ALDH3H1, 105128564, 105130341, 105139547, 105139548; aldehyde dehydrogenase family 7 member A1: 105133435, 105133969.
Links Triacylglycerol and 1,2-Diacyl-sn-glycerol. Triacylglycerol + H2O <=> 1,2-Diacyl-sn-glycerol + Fatty acid (R02250, EC 3.1.1.3). Catalysed by TAG lipase / steryl ester hydrolase / phospholipase A2 / LPA acyltransferase: SDP1-LIKE (105127632), 105131728.
1,2-Diacyl-sn-glycerol <=> Phosphatidate. Phosphatidate + H2O <=> 1,2-Diacyl-sn-glycerol + Orthophosphate (R02239, EC 3.1.3.4). Catalysed by phosphatidate phosphatase LPIN: 105113032, 105122057, 105129631; diacylglycerol diphosphate phosphatase / phosphatidate phosphatase: 105124300, 105133031, 105135528, 105135529.
Phosphatidylserine <=> Phosphatidylethanolamine. Phosphatidylserine <=> Phosphatidylethanolamine + CO2 (R02055, EC 4.1.1.65). Catalysed by phosphatidylserine decarboxylase: PSD1 (105130883), 105133395, 105136407.
Phosphatidylethanolamine <=> Phosphatidate. Phosphatidylethanolamine + H2O <=> Ethanolamine + Phosphatidate (R02051, EC 3.1.4.4). Catalysed by phospholipase D1/2: 105109923, 105112868, 105113159, 105113406, 105113821, 105114527, PLDEPSILON (105115649), 105116476, 105117443, 105119222, 105120999, PLDDELTA (105124069), 105124934, 105125125, 105128982, 105128985, 105132909, 105132955, 105136160; phospholipase D3/4: 105134103.
Phosphatidate <=> CDP-diacylglycerol. CTP + Phosphatidate <=> Diphosphate + CDP-diacylglycerol (R01799, EC 2.7.7.41). Catalysed by phosphatidate cytidylyltransferase: 105115769, 105131947.

This pathway is Biosynthesis of secondary metabolites - Populus euphratica (Euphrates poplar).
KEGG pathway peu01110
